AGORA2 Salmonella enterica subsp enterica serovar Heidelberg str SL476: Pyrimidine catabolism
Organism: Salmonella enterica subsp enterica serovar Heidelberg str SL476
16 reactions and 20 genes.

1. ATP:2-deoxy-5-hydroxymethylcytidine-5-diphosphate phosphotransferase (2DOHMC5DPT)
   2-Deoxy-5-hydroxymethylcytidine-5-diphosphate + ATP <=> 2-Deoxy-5-hydroxymethylcytidine-5-triphosphate + ADP  (cytosol)
   Genes: WP_000963846.1

2. Cytosine Deaminase (CSND), EC 3.5.4.1
   cytosine + H2O + H+ => Ammonium + uracil  (cytosol)
   Genes: SEHA_RS17695 or WP_001180691.1
   Rhea 20608; KEGG R00974; MetaNetX MNXR96927

3. Pyrimidine-Nucleoside Phosphorylase (Uracil) (PYNP2r), EC 2.4.2.2, 2.4.2.3
   phosphate + Uridine <=> alpha-D-Ribose 1-phosphate + uracil  (cytosol)
   Genes: WP_000045169.1 or SEHA_RS20825
   Rhea 24391; KEGG R01876; MetaNetX MNXR103377

4. dCTP aminohydrolase (dUMP-forming) (DCTPAH)
   dCTP + 2 H2O => dUMP + Ammonium + Diphosphate  (cytosol)
   Genes: WP_000553526.1 or SEHA_RS12065
   MetaNetX MNXR93919

5. 5-Nucleotidase (dUMP) (NTD1), EC 3.1.3.5, 3.1.3.89
   dUMP + H2O => Deoxyuridine + phosphate  (cytosol)
   Genes: (SEHA_RS03410 or SEHA_RS21500) or SEHA_RS15365
   Rhea 29358; KEGG R02102; MetaNetX MNXR102028

6. Dihydropyrimidinase (5, 6-Dihydrouracil) (DHPM1), EC 3.5.2.2
   5,6-dihydrouracil + H2O => N-carbamoyl-beta-alaninate + H+  (cytosol)
   Genes: SEHA_RS13615 or SEHA_RS08105
   Rhea 16124; KEGG R02269; MetaNetX MNXR97432

7. Dihydropyrimidinase (Dihydrothymine) (DHPM2), EC 3.5.2.2
   5,6-dihydrothymine + H2O => 3-Ureidoisobutyrate + H+  (cytosol)
   Genes: SEHA_RS13615 or SEHA_RS08105
   MetaNetX MNXR97433

8. DUTP Diphosphatase (DUTPDP), EC 3.6.1.-, 3.6.1.23, 3.6.1.9
   dUTP + H2O => dUMP + H+ + Diphosphate  (cytosol)
   Genes: (SEHA_RS19675 or WP_000976078.1) or (WP_001531378.1 or SEHA_RS16885 or WP_001281933.1)
   Rhea 10251; KEGG R02100; MetaNetX MNXR97822

9. 5-Methylcytosine aminohydrolase (MCSNAH1r), EC 3.5.4.1
   5-Methylcytosine + H2O + H+ => Ammonium + Thymine  (cytosol)
   Genes: SEHA_RS17695 or WP_001180691.1
   MetaNetX MNXR83288

10. Thymidine Phosphorylase (TMDPP), EC 2.4.2.2, 2.4.2.4
   phosphate + Thymidine <=> 2-Deoxy-D-ribose 1-phosphate + Thymine  (cytosol)
   Genes: WP_000477847.1 or SEHA_RS24030
   KEGG R01570; MetaNetX MNXR104887

11. 5-Nucleotidase (UMP) (NTD2), EC 3.1.3.5
   H2O + UMP => phosphate + Uridine  (cytosol)
   Genes: SEHA_RS21500 or SEHA_RS03410
   Rhea 29362; KEGG R00963; MetaNetX MNXR102032

12. 5-Nucleotidase (dCMP) (NTD3), EC 3.1.3.5, 3.1.3.89
   dCMP + H2O => Deoxycytidine + phosphate  (cytosol)
   Genes: SEHA_RS03410 or SEHA_RS21500
   Rhea 29366; KEGG R01664; MetaNetX MNXR102033

13. Deoxycytidine Deaminase (DCYTD), EC 3.5.4.5
   Deoxycytidine + H2O + H+ => Deoxyuridine + Ammonium  (cytosol)
   Genes: (WP_000553526.1 or SEHA_RS12065) or SEHA_RS03645
   Rhea 13436; KEGG R02485; MetaNetX MNXR97207

14. 5-Nucleotidase (CMP) (NTD4), EC 3.1.3.5, 3.1.3.91
   CMP + H2O => Cytidine + phosphate  (cytosol)
   Genes: SEHA_RS21500 or SEHA_RS03410
   Rhea 29370; KEGG R00511; MetaNetX MNXR102034

15. Cytidine Deaminase (CYTD), EC 3.5.4.5
   Cytidine + H2O + H+ => Ammonium + Uridine  (cytosol)
   Genes: (WP_000553526.1 or SEHA_RS12065) or SEHA_RS03645
   Rhea 16072; KEGG R01878; MetaNetX MNXR97039

16. 5-Nucleotidase (dTMP) (NTD5), EC 3.1.3.35, 3.1.3.5, 3.1.3.89
   dTMP + H2O => phosphate + Thymidine  (cytosol)
   Genes: SEHA_RS03410 or SEHA_RS21500
   Rhea 11083; KEGG R01569; MetaNetX MNXR102035

Genes: WP_000963846.1, SEHA_RS17695, WP_001180691.1, WP_000553526.1, SEHA_RS12065, SEHA_RS03645, SEHA_RS13615, SEHA_RS08105, SEHA_RS19675, WP_000976078.1, WP_001531378.1, SEHA_RS16885, WP_001281933.1, SEHA_RS03410, SEHA_RS21500, SEHA_RS15365, WP_000045169.1, SEHA_RS20825, WP_000477847.1, SEHA_RS24030